Organism: Saccharomyces cerevisiae S288C
Source: YMDB

## Proteins
Probable 1-acyl-sn-glycerol-3-phosphate acyltransferase (SLC1, YDL052C, P33333); Glycerol-3-phosphate O-acyltransferase 1 (GPT1, YBL011W, P32784); Glycerol-3-phosphate O-acyltransferase 2 (GPT2, YKR067W, P36148); Lysophospholipid acyltransferase (ALE1, YOR175C, Q08548); CDP-diacylglycerol--glycerol-3-phosphate 3-phosphatidyltransferase (PGS1, YCL004W, P25578); Phosphatidate cytidylyltransferase (CDS1, YBR029C, P38221); Cardiolipin synthase (CRD1, YDL142C, Q07560); Lipase 5 (TGL5, YOR081C, Q12043); Lipase 4 (TGL4, YKR089C, P36165); Phosphatidylglycerophosphatase GEP4, mitochondrial (GEP4, YHR100C, P38812); Taz1p (N1NWI7); Cld1p (N1P9W4); Mitochondrial distribution and morphology protein 35 (MDM35, YKL053C-A, O60200); Mitochondrial distribution and morphology protein 10 (MDM10, YAL010C, P18409); Maintenance of mitochondrial morphology protein 1 (MMM1, YLL006W, P41800); Mitochondrial distribution and morphology protein 34 (MDM34, YGL219C, P53083); Phosphatidate cytidylyltransferase, mitochondrial (TAM41, YGR046W, P53230); Protein UPS1, mitochondrial (UPS1, YLR193C, Q05776); Lysophosphatidic acid:oleoyl-CoA acyltransferase 1 (LOA1, YPR139C, Q06508); Mitochondrial distribution and morphology protein 12 (MDM12, YOL009C, Q92328)

## Metabolites
Coenzyme A; Glycerol 3-phosphate; Pyrophosphate; LPA(16:0/0:0); Cytidine triphosphate; Palmityl-CoA; Dihydroxyacetone phosphate; Cytidine monophosphate; NADPH; NADP; hexadec-2-enoyl-CoA; palmitoyl-CoA; hydron; water; phosphate; PA(16:0/16:1(9Z)); CL(14:1(11Z)/16:0/16:1(11Z)/26:0); 1-MLCL(0:0/16:0/16:0/16:0); 2-MLCL(16:0/16:0/16:0/0:0); CDP-DG(14:1(11Z)/16:0); CDP-DG(16:1(11Z)/26:0); PA(14:1(11Z)/16:0); PGP(14:1(11Z)/16:0); PG(14:1(11Z)/16:0); Glycerone phosphate

## Reactions of these enzymes among the pathway's metabolites
1. PA(14:1(11Z)/16:0) + Hydrogen Ion + Cytidine triphosphate => Pyrophosphate + CDP-DG(14:1(11Z)/16:0); enzyme: Phosphatidate cytidylyltransferase (CDS1), Phosphatidate cytidylyltransferase, mitochondrial (TAM41)
2. CDP-DG(14:1(11Z)/16:0) + Glycerol 3-phosphate => PGP(14:1(11Z)/16:0) + Hydrogen Ion + Cytidine monophosphate; enzyme: CDP-diacylglycerol--glycerol-3-phosphate 3-phosphatidyltransferase (PGS1)
3. PGP(14:1(11Z)/16:0) + Water => Phosphate + PG(14:1(11Z)/16:0); enzyme: Phosphatidylglycerophosphatase GEP4, mitochondrial (GEP4)
4. PG(14:1(11Z)/16:0) + CDP-DG(16:1(11Z)/26:0) => Cytidine monophosphate + Hydrogen Ion + CL(14:1(11Z)/16:0/16:1(11Z)/26:0); enzyme: Cardiolipin synthase (CRD1)
5. CL(14:1(11Z)/16:0/16:1(11Z)/26:0) => 1-MLCL(0:0/16:0/16:0/16:0); enzyme: Cld1p (N1P9W4)
6. 2-MLCL(16:0/16:0/16:0/0:0) => CL(14:1(11Z)/16:0/16:1(11Z)/26:0); enzyme: Taz1p (N1NWI7)

Pathway: Cardiolipin Biosynthesis CL(14:1(11Z)/16:0/16:1(11Z)/26:0) (PW009995)